Peptidoglycan biosynthesis in Streptococcus pyogenes NZ131
Subsystem of 471876.6 (emmamglass/Bacterial_Pathogens_GENRE_Database), a genome-scale metabolic model of Streptococcus pyogenes NZ131. It holds 11 reactions and 18 genes.
The model file names no subsystems; reactions are grouped by the subsystem or pathway that their identifiers have in BiGG, VMH, KEGG or MetaCyc, so a group may be only a fragment of its pathway.
The model names genes by KEGG entries, such as slac:SKTS_14590. These are probably homologs, not this organism's own genes.

reaction | equation | compartment | EC | gene rule | PMID
rxn02009_c: Udp-N-Acetylmuramoyl-L-Alanyl-D-Glutamate:L-Lysine Gamma-Ligase (Adp-Forming) | UDP-N-acetylmuramoyl-L-alanyl-D-glutamate + ATP + L-Lysine => UDP-N-acetylmuramoyl-L-alanyl-D-glutamyl-L-lysine + ADP + Phosphate + H+ | cytosol | 6.3.2.7 | soz:Spy49_0319c | -
rxn03140_c: Udp-N-Acetylmuramoyl-L-Alanyl-D-Glutamyl-L-Lysine:Alanyl-D-Alanine Ligase (Adp-Forming) | ATP + Ala-Ala + UDP-N-acetylmuramoyl-L-alanyl-D-glutamyl-L-lysine <=> UDP-N-acetylmuramoyl-L-alanyl-D-glutamyl-L-lysyl-D-alanyl-D-alanine + ADP + Phosphate + H+ | cytosol | 6.3.2.10 | slac:SKTS_14590 or soz:Spy49_1136c or halk:CUU95_12670 | -
rxn03901_c: Undecaprenyl-diphosphate phosphohydrolase | Bactoprenyl diphosphate + H2O => Undecaprenylphosphate + Phosphate + 2 H+ | cytosol | 3.6.1.27 | soz:Spy49_0239 or spya:A20_0362 or soz:Spy49_0308 | -
rxn03903_c: Udpmurac(Oyl-L-Ala-D-Gamma-Glu-L-Lys-D-Ala-D-Ala):Undecaprenyl-Phosphate Phospho-N-Acetylmuramoyl-Pentapeptide-Transferase | UDPMurAc(oyl-L-Ala-D-gamma-Glu-L-Lys-D-Ala-D-Ala) + Undecaprenylphosphate <=> MurAc(oyl-L-Ala-D-gamma-Glu-L-Lys-D-Ala-D-Ala)-diphospho- undecaprenol + UMP | cytosol | 2.7.8.13 | soz:Spy49_1290c | -
rxn03904_c: Udp-N-Acetylmuramoyl-L-Alanyl-Gamma-D-Glutamyl-Meso-2,6-Diaminopimeloyl-D-Alanyl-D-Alanine:Undecaprenyl-Phosphate Phospho-N-Acetylmuramoyl-Pentapeptide-Transferase | Undecaprenylphosphate + UDP-N-acetylmuramoyl-L-alanyl-D-glutamyl-6-carboxy-L-lysyl-D-alanyl- D-alanine <=> UMP + Undecaprenyl-diphospho-N-acetylmuramoyl-L-alanyl-D-glutamyl-meso-2-6-diaminopimeloyl-D-alanyl-D-alanine | cytosol | 2.7.8.13 | soz:Spy49_1290c | -
rxn03408_c: Udp-N-Acetyl-D-Glucosamine:Undecaprenyl-Diphospho-N-Acetylmuramoyl-L-Alanyl-Gamma-D-Glutamyl-Meso-2,6-Diaminopimeloyl-D-Alanyl-D-Alanine 4-Beta-N-Acetylglucosaminlytransferase | Undecaprenyl-diphospho-N-acetylmuramoyl-L-alanyl-D-glutamyl-meso-2-6-diaminopimeloyl-D-alanyl-D-alanine + UDP-N-acetylglucosamine <=> Undecaprenyl-diphospho-N-acetylmuramoyl--N-acetylglucosamine-L-ala-D-glu-meso-2-6-diaminopimeloyl-D-ala-D-ala + UDP | cytosol | 2.4.1.227 | soz:Spy49_1176c | -
rxn03933_c: Udp-N-Acetyl-D-Glucosamine:N-Acetyl-Alpha-D-Muramyl(Oyl-L-Ala-Gamma-D-Glu-L-Lys-D-Ala-D-Ala)-Diphosphoundecaprenol 4-Beta-N-Acetylglucosaminlytransferase | MurAc(oyl-L-Ala-D-gamma-Glu-L-Lys-D-Ala-D-Ala)-diphospho- undecaprenol + UDP-N-acetylglucosamine <=> Undecaprenyl-diphospho-N-acetylmuramoyl-(N-acetylglucosamine)-L-alanyl-gamma-D-glutamyl-L-lysyl-D-alanyl-D-alanine + UDP | cytosol | 2.4.1.227 | soz:Spy49_1176c | -
rxn13996_c: L-alanyl-tRNA:undecaprenyl-diphospho-N-acetylmuramoyl-(N-acetylglucosamine)-L-alanyl-gamma-D-glutamyl-L-lysyl-D-alanyl-D-alanine N6-alanyltransferase | Undecaprenyl-diphospho-N-acetylmuramoyl-(N-acetylglucosamine)-L-alanyl-gamma-D-glutamyl-L-lysyl-D-alanyl-D-alanine + L-Alanyl-tRNA <=> Undecaprenyl-diphospho-N-acetylmuramoyl-(N-acetylglucosamine)-L-alanyl-gamma-D-glutamyl-L-lysyl-(L-alanyl)-D-alanyl-D-alanine + H+ + tRNA(Ala) | cytosol | 2.3.2.10 | soz:Spy49_0951c or soz:Spy49_0518c | -
rxn14219_c: L-alanyl-tRNA:undecaprenyl-diphospho-N-acetylmuramoyl-(N-acetylglucosamine)-L-alanyl-gamma-D-glutamyl-L-lysyl-(L-alanyl)-D-alanyl-D-alanine alanyltransferase | L-Alanyl-tRNA + Undecaprenyl-diphospho-N-acetylmuramoyl-(N-acetylglucosamine)-L-alanyl-gamma-D-glutamyl-L-lysyl-(L-alanyl)-D-alanyl-D-alanine <=> Undecaprenyl-diphospho-N-acetylmuramoyl-(N-acetylglucosamine)-L-alanyl-gamma-D-glutamyl-L-lysyl-(L-alanyl-L-alanyl)-D-alanyl-D-alanine + tRNA(Ala) + H+ | cytosol | 2.3.2.- | soz:Spy49_0517c | -
rxn06718_c: [Poly-N-Acetyl-D-Glucosaminyl-(1->4)-(N-Acetyl-D-Muramoylpentapeptide)]-Diphosphoundecaprenol:[N-Acetyl-D-Glucosaminyl-(1->4)-N-Acetyl-D-Muramoylpentapeptide]-Diphosphoundecaprenol Polysaccharidetransferase | Bactoprenyl diphosphate => Undecaprenyl-diphospho-N-acetylmuramoyl--N-acetylglucosamine-L-ala-D-glu-meso-2-6-diaminopimeloyl-D-ala-D-ala | cytosol | 2.4.1.129 | salj:SMD11_3465 or dol:Dole_0908 or marj:MARI_23560 or dps:DP2417 or cpy:Cphy_1337 | -
rxn03900_c: ATP:undecaprenol phosphotransferase | Undecaprenol + ATP => ADP + H+ + Undecaprenylphosphate | cytosol | 2.7.1.66 | spy:SPy_0475 | -